Cardiolipin Biosynthesis CL(i-12:0/14:0/18:0/a-25:0) (SMP0230992)

Organism: Homo sapiens
Category: Metabolite Pathway / Metabolic

Reactions among these elements:
1. Dihydroxyacetone phosphate + NADH => Glycerol 3-phosphate + NAD; catalyst: Glycerol-3-phosphate dehydrogenase [NAD(+)], cytoplasmic (GPD1)
2. Isododecanoyl-CoA + Glycerol 3-phosphate => Coenzyme A + LysoPA(i-12:0/0:0); catalyst: Glycerol-3-phosphate acyltransferase (GPAM)

Proteins:
Glycerol-3-phosphate dehydrogenase [NAD(+)], cytoplasmic (GPD1, P21695); 1-Acyl-sn-glycerol-3-phosphate acyltransferase epsilon (AGPAT5, Q9NUQ2); Phosphatidate cytidylyltransferase 2 (CDS2, O95674); CDP-diacylglycerol--glycerol-3-phosphate 3-phosphatidyltransferase, mitochondrial (PGS1, Q32NB8); Phosphatidylglycerophosphatase and protein-tyrosine phosphatase 1 (PTPMT1, Q8WUK0); Cardiolipin synthase (CRLS1, Q9UJA2); Glycerol-3-phosphate acyltransferase

Genes in the diagram:
GPAM

Metabolites:
Coenzyme A; Cytidine monophosphate; Cytidine triphosphate; Dihydroxyacetone phosphate; Glycerol 3-phosphate; Hydrogen Ion; Isododecanoyl-CoA; LysoPA(i-12:0/0:0); NAD; NADH; PG(16:0/16:0); Phosphate; Pyrophosphate; Tetradecanoyl-CoA ; Water

Summary:
Cardiolipin (CL) is an important component of the inner mitochondrial membrane where it constitutes about 20% of the total lipid composition. It is essential for the optimal function of numerous enzymes that are involved in mitochondrial energy metabolism (Wikipedia). Cardiolipin biosynthesis occurs mainly in the mitochondria, but there also exists an alternative synthesis route for CDP-diacylglycerol that takes place in the endoplasmic reticulum. This second route may supplement this pathway. All membrane-localized enzymes are coloured dark green in the image. First, dihydroxyacetone phosphate (or glycerone phosphate) from glycolysis is used by the cytosolic enzyme glycerol-3-phosphate dehydrogenase [NAD(+)] to synthesize sn-glycerol 3-phosphate. Second, the mitochondrial outer membrane enzyme glycerol-3-phosphate acyltransferase esterifies an acyl-group to the sn-1 position of sn-glycerol 3-phosphate to form 1-acyl-sn-glycerol 3-phosphate (lysophosphatidic acid or LPA). Third, the enzyme 1-acyl-sn-glycerol-3-phosphate acyltransferase converts LPA into phosphatidic acid (PA or 1,2-diacyl-sn-glycerol 3-phosphate) by esterifying an acyl-group to the sn-2 position of the glycerol backbone. PA is then transferred to the inner mitochondrial membrane to continue cardiolipin synthesis. Fourth, magnesium-dependent phosphatidate cytidylyltransferase catalyzes the conversion of PA into CDP-diacylglycerol. Fifth, CDP-diacylglycerol--glycerol-3-phosphate 3-phosphatidyltransferase synthesizes phosphatidylglycerophosphate (PGP). Sixth, phosphatidylglycerophosphatase and protein-tyrosine phosphatase dephosphorylates PGP to form phosphatidylglycerol (PG). Last, cardiolipin synthase catalyzes the synthesis of cardiolipin by transferring a phosphatidyl group from a second CDP-diacylglycerol to PG. It requires a divalent metal cation cofactor.

References:
PMID 16678169, PMID 21173190, PMID 22409430, PMID 16460752, PMID 24549054, PMID 7772607, PMID 14702039, PMID 17974005